Propanoate metabolism in an organism or community that the file does not name
Subsystem of LF_bin_17_pep (JianfengLiu1/Biohydrogen_GEMs_iMeta), a genome-scale metabolic model of an organism or community that the file does not name. It holds 3 reactions and 2 genes.
The model file names no subsystems; reactions are grouped by the subsystem or pathway that their identifiers have in BiGG, VMH, KEGG or MetaCyc, so a group may be only a fragment of its pathway.

- ATP + Propionate (n-C3:0) <=> Propionyladenylate + Diphosphate in the cytosol. APAT_1, encoded by LF_bin_17_GM000811.
- Coenzyme A + Propionyladenylate <=> AMP + Propanoyl-CoA in the cytosol. PACPT_1, encoded by LF_bin_17_GM000811.
- ATP + Bicarbonate + Propanoyl-CoA => ADP + H+ + (S)-Methylmalonyl-CoA + Phosphate in the cytosol. Propionyl-CoA carboxylase (EC 6.4.1.3), encoded by LF_bin_17_GM001617.